Respiration in Klebsiella oxytoca KCTC 1686
Subsystem of AGORA2 Klebsiella oxytoca KCTC 1686, a genome-scale metabolic model of Klebsiella oxytoca KCTC 1686, version 2.01. It holds 27 reactions and 9 genes.
Reactions are grouped by the subsystem they have in other AGORA2 strains.

1. ATP synthase (four protons for one ATP), periplasmatic (ATPS4pp)
   ADP [cytoplasm] + 4 proton [periplasm] + hydrogenphosphate [cytoplasm] => ATP [cytoplasm] + Water [cytoplasm] + 3 proton [cytoplasm]

2. cytochrome oxidase bd (ubiquinol-8: 2 protons), periplasmatic (CYTBDpp)
   2 proton [cytoplasm] + 0.5 O2 [cytoplasm] + Ubiquinol-8 [cytoplasm] => Water [cytoplasm] + 2 proton [periplasm] + Ubiquinone-8 [cytoplasm]

3. formate dehydrogenase (quinone-8: 2 protons), periplasmatic (FDH2pp)
   Formate [cytoplasm] + 3 proton [cytoplasm] + Ubiquinone-8 [cytoplasm] => Carbon dioxide [cytoplasm] + 2 proton [periplasm] + Ubiquinol-8 [cytoplasm]

4. FMNH2-dependent monooxygenase (FDMO), EC 1.14.14.5
   Reduced FMN + Isethionic acid + O2 => FMN + glycolaldehyde + Water + proton + Sulfite  (cytoplasm)
   Genes: g.23273.CDS.177 or g.23273.CDS.4833

5. FMNH2-dependent monooxygenase (methanesulfonate) (FDMO2), EC 1.14.14.34, 1.14.14.5, 1.14.14.
   Reduced FMN + methanesulfonate + O2 => formaldehyde + FMN + Water + proton + Sulfite  (cytoplasm)
   Genes: g.23273.CDS.4833 or g.23273.CDS.177

6. FMNH2-dependent monooxygenase (ethanesulfonate) (FDMO3)
   ethanesulfonate + Reduced FMN + O2 => Acetaldehyde + FMN + Water + proton + Sulfite  (cytoplasm)
   Genes: g.23273.CDS.177 or g.23273.CDS.4833

7. FMNH2-dependent monooxygenase (butanesulfonate) (FDMO4), EC 1.14.14.5
   butanesulfonate + Reduced FMN + O2 => Butanal + FMN + Water + proton + Sulfite  (cytoplasm)
   Genes: g.23273.CDS.4833 or g.23273.CDS.177

8. FMN-dependent monooxygenase (hexanesulfonate) (FDMO5)
   Reduced FMN + hexanesulfonate + O2 => FMN + Water + proton + hexanal + Sulfite  (cytoplasm)
   Genes: g.23273.CDS.177 or g.23273.CDS.4833

9. FMNH2-dependent monooxygenase (sulfoacetate) (FDMO6)
   Reduced FMN + O2 + sulfoacetate => FMN + glyoxylate + Water + proton + Sulfite  (cytoplasm)
   Genes: g.23273.CDS.4833 or g.23273.CDS.177

10. Fe2 NAD oxidoreductase (FE2DH)
   2 Fe2+ + proton + Nicotinamide adenine dinucleotide <=> 2 Fe3+ + Nicotinamide adenine dinucleotide - reduced  (cytoplasm)
   Genes: g.23273.CDS.3828

11. flavin reductase (NAD) (FLVRx), EC 1.5.1.36, 1.5.1.41
   proton + Nicotinamide adenine dinucleotide - reduced + Riboflavin => Nicotinamide adenine dinucleotide + Reduced riboflavin  (cytoplasm)
   Genes: g.23273.CDS.2192

12. frdo (FRDO), EC 1.18.1.2
   Reduced ferredoxin + Nicotinamide adenine dinucleotide phosphate => Oxidized ferredoxin + proton + Nicotinamide adenine dinucleotide phosphate - reduced  (cytoplasm)
   Genes: g.23273.CDS.1546

13. hydrogenase (ubiquinone-8: 2 protons), periplasmatic (HYD1pp)
   Hydrogen [cytoplasm] + 2 proton [cytoplasm] + Ubiquinone-8 [cytoplasm] => 2 proton [periplasm] + Ubiquinol-8 [cytoplasm]

14. NADH dehydrogenase (ubiquinone-8 ) (NADH5), EC 1.6.5.3
   proton + Nicotinamide adenine dinucleotide - reduced + Ubiquinone-8 => Nicotinamide adenine dinucleotide + Ubiquinol-8  (cytoplasm)
   Genes: g.23273.CDS.3646

15. NADH dehydrogenase (ubiquinone-8 & 3.5 protons), periplasmatic (NADH6pp)
   4.5 proton [cytoplasm] + Nicotinamide adenine dinucleotide - reduced [cytoplasm] + Ubiquinone-8 [cytoplasm] => 3.5 proton [periplasm] + Nicotinamide adenine dinucleotide [cytoplasm] + Ubiquinol-8 [cytoplasm]

16. Nitrate reductase (Ubiquinol-8), periplasmatic (NO3R1pp)
   2 proton [cytoplasm] + Nitrate [cytoplasm] + Ubiquinol-8 [cytoplasm] => Water [cytoplasm] + 2 proton [periplasm] + Nitrite [cytoplasm] + Ubiquinone-8 [cytoplasm]

17. nitrite Reductase (NADH) (NTRIR2x), EC 1.7.1.15
   5 proton + 3 Nicotinamide adenine dinucleotide - reduced + Nitrite => 2 Water + 3 Nicotinamide adenine dinucleotide + Ammonium  (cytoplasm)
   Genes: 1006551.4.peg.4635 or (1006551.4.peg.909 and 1006551.4.peg.910)

18. Nitrite reductase (NADP) (NTRIR2y), EC 1.7.1.4
   5 proton + 3 Nicotinamide adenine dinucleotide phosphate - reduced + Nitrite => 2 Water + 3 Nicotinamide adenine dinucleotide phosphate + Ammonium  (cytoplasm)
   Genes: 1006551.4.peg.4635 or (1006551.4.peg.909 and 1006551.4.peg.910)

19. Cytochrome oxidase, proton pump (Menaquinol), periplasmatic (CYOmqpp)
   4 proton [cytoplasm] + Menaquinol 8 [cytoplasm] + 0.5 O2 [cytoplasm] => Water [cytoplasm] + 4 proton [periplasm] + Menaquinone 8 [cytoplasm]

20. NADH dehydrogenase (menaquinone-8 & 0 protons) (NADH10), EC 1.6.5.3
   proton + Menaquinone 8 + Nicotinamide adenine dinucleotide - reduced => Menaquinol 8 + Nicotinamide adenine dinucleotide  (cytoplasm)
   Genes: g.23273.CDS.3646

21. cytochrome oxidase bd (menaquinol-8: 2 protons), periplasmatic (CYTBD2pp)
   2 proton [cytoplasm] + Menaquinol 8 [cytoplasm] + 0.5 O2 [cytoplasm] => Water [cytoplasm] + 2 proton [periplasm] + Menaquinone 8 [cytoplasm]

22. Dimethyl sulfoxide reductase (Menaquinol), periplasmatic (DMSORmqpp)
   Dimethyl sulfoxide [periplasm] + Menaquinol 8 [cytoplasm] => Dimethyl sulfide [periplasm] + Water [periplasm] + Menaquinone 8 [cytoplasm]

23. Nitrate reductase (Menaquinol-8), periplasmatic (NO3R2pp)
   2 proton [cytoplasm] + Menaquinol 8 [cytoplasm] + Nitrate [cytoplasm] => Water [cytoplasm] + 2 proton [periplasm] + Menaquinone 8 [cytoplasm] + Nitrite [cytoplasm]

24. Tetrathionate reductase (Menaquinol), periplasmatic (TTHrmqpp)
   Menaquinol 8 [cytoplasm] + Tetrathionate [periplasm] => 2 proton [cytoplasm] + Menaquinone 8 [cytoplasm] + 2 thiosulfate(2-) [periplasm]

25. Dimethyl sulfoxide reductase (2-demethylmenaquinone), periplasmatic (DMSORdmqpp)
   2-Demethylmenaquinol 8 [cytoplasm] + Dimethyl sulfoxide [periplasm] => 2-Demethylmenaquinone 8 [cytoplasm] + Dimethyl sulfide [periplasm] + Water [periplasm]

26. NADH dehydrogenase (demethylmenaquinone-8 & 0 protons) (NADH9), EC 1.6.5.3
   2-Demethylmenaquinone 8 + proton + Nicotinamide adenine dinucleotide - reduced => 2-Demethylmenaquinol 8 + Nicotinamide adenine dinucleotide  (cytoplasm)
   Genes: g.23273.CDS.3646

27. Tetrathionate reductase (2-demethylmenaquinone), periplasmatic (TTHrdmqpp)
   2-Demethylmenaquinol 8 [cytoplasm] + Tetrathionate [periplasm] => 2-Demethylmenaquinone 8 [cytoplasm] + 2 proton [cytoplasm] + 2 thiosulfate(2-) [periplasm]

Genes: g.23273.CDS.177, g.23273.CDS.4833, g.23273.CDS.3828, g.23273.CDS.2192, g.23273.CDS.1546, g.23273.CDS.3646, 1006551.4.peg.4635, 1006551.4.peg.909, 1006551.4.peg.910